pyruvate decarboxylation to acetyl CoA in Pseudomonas putida KT2440
Subsystem of RA11 (SystemsBioinformatics/pub-data), a genome-scale metabolic model of Pseudomonas putida KT2440. It holds 3 reactions and 5 genes.

1. dihydrolipoamide dehydrogenase;lipoate acetyltransferase N6-(dihydrolipoyl)lysine:NAD+ oxidoreductase;dihydrolipoyl dehydrogenase, EC 1.8.1.4
   NAD+ + Pyruvate-dehydrogenase-dihydrolipoate -> NADH + H+ + Pyruvate-dehydrogenase-lipoate  (system)
   Genes: PP_4187 or PP_4404 or PP_5366
   Evidence: PMID 13767908, 13471525, 16746974, 10966480

2. pyruvate dehydrogenase (lipoamide);pyruvate:[dihydrolipoyllysine-residue acetyltransferase]-lipoyllysine 2-oxidoreductase, EC 1.2.4.1
   H+ + pyruvate + Pyruvate-dehydrogenase-lipoate -> CO2 + Pyruvate-dehydrogenase-acetylDHlipoyl  (system)
   Genes: PP_0339

3. dihydrolipoamide acetyltransferase;lipoate acetyltransferase;dihydrolipoyllysine-residue acetyltransferase, EC 2.3.1.12
   acetyl-CoA + Pyruvate-dehydrogenase-dihydrolipoate -> coenzyme A + Pyruvate-dehydrogenase-acetylDHlipoyl  (system)
   Genes: PP_0338